MAG1 (Sahak212/metabolic_models): Exchange and demand reactions
Organism: an organism or community that the file does not name
130 reactions.

Boundary reactions, extracellular space, both ways: Phosphate; D-Glucose; Mn2+; Zn2+; L-Histidine; L-Proline; Co2+; Ni2+; fe3; Ca2+; Cu2+; Fe2+; Formate; H+; K+; Na+; Mg; H2O; CO2; H2S; H2; N2; Sulfate; L-Tryptophan; L-Serine; L-Cysteine; L-Isoleucine; L-Phenylalanine; L-Valine.
Boundary reactions, extracellular space, leaves the system: Choline; Putrescine; Maltose; Nitrate; Taurine; L-Arabinose; Spermidine; Thiamin; Carnitine; BET; crotonobetaine; Cd2+; Glycerol; LACT; Amylotriose; Molybdate; Nitrite; PPi; Puromycin; L-Rhamnose; L-Fucose; L-Alanine; Decanoate; ddca; Myristic acid; tetradecenoate; Palmitate; hexadecenoate; ocdca; octadecenoate; Hexanoate; octanoate; Hg2+; Maltotetraose; Succinate; Pb; D-Arabinose; CoA; Maltoheptaose; Glycine; Maltodextrin; mql7; Menaquinone 7; methymenaquinol 7; methylmenaquinone 7; D-Mannose; D-Mannitol; Oxalate; Folate; Cellulose; Cellotetraose; NH3; 5-Methylthio-D-ribose; Acetate; Propionate; Urea; (R)-1,2-Propanediol; 1,2-Propanediol; Acetaldehyde; HCN; DMSO; Methyl sulfide; Ethanol; Formaldehyde; D-Glyceraldehyde; H2O2; indol; Nitrous oxide; NO; Propanal; (CH3)3NO; MTTL; Methane; CO; hn; n-Butanol; Acetone; 1,3-Propanediol; D-Fructose; Riboflavin; Pyruvate; Citrate; L-Arginine; L-Asparagine; L-Aspartate; L-Glutamate; L-Glutamine; L-Lysine; L-Tyrosine; Uridine; D-Ribose; Adenosine; Guanosine; Cytidine.
Boundary reactions, extracellular space, closed by default: Fumarate; TRHL; O2; Methanol.
Boundary reactions, cytosol, leaves the system: p-Cresol; Biomass; ATP.